Pathway: Nucleotide metabolism - Salinirubellus salinus
KEGG pathway ssai01232
Organism: Salinirubellus salinus (Prokaryotes > Archaea > Methanobacteriota > Salinirubellus)
Derived from the reference map by orthology, which does not show that the pathway is active here.
Class: Pathway map

Pyrimidine ribonucleotide biosynthesis, UMP => UDP/UTP,CDP/CTP (module M00052, complete in this genome)
1. UMP <=> UDP. ATP + UMP <=> ADP + UDP (R00158, EC 2.7.4.22). Catalysed by uridylate kinase: pyrH (N0B31_10875).
2. UDP <=> UTP. ATP + UDP <=> ADP + UTP (R00156, EC 2.7.4.6). Catalysed by nucleoside-diphosphate kinase: ndk (N0B31_05780).
3. UTP => CTP. ATP + UTP + Ammonia <=> ADP + Orthophosphate + CTP (R00571, EC 6.3.4.2). Catalysed by CTP synthase: N0B31_04090. Alternatively: ATP + UTP + L-Glutamine + H2O <=> ADP + Orthophosphate + CTP + L-Glutamate (R00573, EC 6.3.4.2). Catalysed by CTP synthase: N0B31_04090.
4. CTP <=> CDP. ATP + CDP <=> ADP + CTP (R00570, EC 2.7.4.6). Catalysed by nucleoside-diphosphate kinase: ndk.

Adenine ribonucleotide biosynthesis, IMP => ADP,ATP (module M00049, complete in this genome)
1. IMP => N6-(1,2-Dicarboxyethyl)-AMP. GTP + IMP + L-Aspartate <=> GDP + Orthophosphate + N6-(1,2-Dicarboxyethyl)-AMP (R01135, EC 6.3.4.4). Catalysed by adenylosuccinate synthase: N0B31_03860.
2. N6-(1,2-Dicarboxyethyl)-AMP => AMP. N6-(1,2-Dicarboxyethyl)-AMP <=> Fumarate + AMP (R01083, EC 4.3.2.2). Catalysed by adenylosuccinate lyase: purB (N0B31_02005).
3. AMP <=> ADP. ATP + AMP <=> 2 ADP (R00127, EC 2.7.4.3). Catalysed by adenylate kinase: N0B31_09150, N0B31_14790; adenylate kinase: N0B31_05515.
4. ADP <=> ATP. ATP + NDP <=> ADP + Nucleoside triphosphate (R00331, EC 2.7.4.6). Catalysed by nucleoside-diphosphate kinase: ndk.

Deoxyribonucleotide biosynthesis, ADP/GDP/CDP/UDP => dATP/dGTP/dCTP/dUTP (module M00053, partly present)
1. ADP => dADP. dADP + Thioredoxin disulfide + H2O <=> Thioredoxin + ADP (R02017, EC 1.17.4.1). Catalysed by ribonucleoside-diphosphate reductase alpha chain: N0B31_12335, N0B31_14365.
2. dADP <=> dATP. ATP + dADP <=> ADP + dATP (R01137, EC 2.7.4.6). Catalysed by nucleoside-diphosphate kinase: ndk.
3. New starting compound: GDP => dGDP. dGDP + Thioredoxin disulfide + H2O <=> GDP + Thioredoxin (R02019, EC 1.17.4.1). Catalysed by ribonucleoside-diphosphate reductase alpha chain: N0B31_12335, N0B31_14365.
4. dGDP <=> dGTP. ATP + dGDP <=> ADP + dGTP (R01857, EC 2.7.4.6). Catalysed by nucleoside-diphosphate kinase: ndk.
5. New starting compound: CDP => dCDP. dCDP + Thioredoxin disulfide + H2O <=> Thioredoxin + CDP (R02024, EC 1.17.4.1). Catalysed by ribonucleoside-diphosphate reductase alpha chain: N0B31_12335, N0B31_14365.
6. dCDP <=> dCTP. ATP + dCDP <=> ADP + dCTP (R02326, EC 2.7.4.6). Catalysed by nucleoside-diphosphate kinase: ndk.
7. New starting compound: UDP <=> dUDP. dUDP + Thioredoxin disulfide + H2O <=> Thioredoxin + UDP (R02018, EC 1.17.4.1). Catalysed by ribonucleoside-diphosphate reductase alpha chain: N0B31_12335, N0B31_14365.
8. dUDP <=> dUTP. ATP + dUDP <=> ADP + dUTP (R02331, EC 2.7.4.6). Catalysed by nucleoside-diphosphate kinase: ndk.

Pyrimidine deoxyribonucleotide biosynthesis, UDP => dTTP (module M00938, partly present)
1. UDP <=> dUDP. Reaction R02018 (N0B31_12335, N0B31_14365), as in step 7 of module M00053.
2. dUDP <=> dUTP. Reaction R02331 (ndk), as in step 8 of module M00053.
3. dUTP => dUMP. dUTP + H2O <=> dUMP + Diphosphate (R02100, EC 3.6.1.23). Catalysed by dUTP diphosphatase: N0B31_17660.
4. dUMP => dTMP. dUMP + 5,10-Methylenetetrahydrofolate <=> Dihydrofolate + dTMP (R02101, EC 2.1.1.45). Catalysed by thymidylate synthase: thyA (N0B31_09530).
5. dTMP => dTDP. ATP + dTMP <=> ADP + dTDP (R02094, EC 2.7.4.9). Catalysed by dTMP kinase: tmk (N0B31_11735).
6. dTDP <=> dTTP. ATP + dTDP <=> ADP + dTTP (R02093, EC 2.7.4.6). Catalysed by nucleoside-diphosphate kinase: ndk.

Guanine ribonucleotide biosynthesis, IMP => GDP,GTP (module M00050, partly present)
1. IMP => Xanthosine 5'-phosphate. IMP + NAD+ + H2O <=> Xanthosine 5'-phosphate + NADH + H+ (R01130, EC 1.1.1.205). Catalysed by IMP dehydrogenase: guaB (N0B31_05420).
2. Xanthosine 5'-phosphate => GMP. ATP + Xanthosine 5'-phosphate + Ammonia <=> AMP + Diphosphate + GMP (R01230, EC 6.3.5.2). Catalysed by GMP synthase (glutamine-hydrolysing): guaA (N0B31_04095), N0B31_17790. Alternatively: ATP + Xanthosine 5'-phosphate + L-Glutamine + H2O <=> AMP + Diphosphate + GMP + L-Glutamate (R01231, EC 6.3.5.2). Catalysed by GMP synthase (glutamine-hydrolysing): guaA, N0B31_17790.
3. GMP <=> GDP. Reaction R00332. No gene is listed for this step.
4. GDP <=> GTP. ATP + GDP <=> ADP + GTP (R00330, EC 2.7.4.6). Catalysed by nucleoside-diphosphate kinase: ndk.

Further reactions
IMP => Inosine. IMP + H2O <=> Inosine + Orthophosphate (R01126, EC 3.1.3.5). Catalysed by 5'/3'-nucleotidase: N0B31_04915, surE (N0B31_07095).
AMP => Adenosine. AMP + H2O <=> Adenosine + Orthophosphate (R00183, EC 3.1.3.5). Catalysed by 5'/3'-nucleotidase: N0B31_04915, surE.
GMP => Guanosine. GMP + H2O <=> Guanosine + Orthophosphate (R01227, EC 3.1.3.5). Catalysed by 5'/3'-nucleotidase: N0B31_04915, surE.
Guanosine <=> Guanine. Guanosine + Orthophosphate <=> Guanine + alpha-D-Ribose 1-phosphate (R02147, EC 2.4.2.15). Catalysed by guanosine phosphorylase: N0B31_11675.
Adenine <=> AMP. AMP + Diphosphate <=> Adenine + 5-Phospho-alpha-D-ribose 1-diphosphate (R00190, EC 2.4.2.7). Catalysed by adenine phosphoribosyltransferase: hpt (N0B31_10035).
AMP => Adenine. AMP + Orthophosphate <=> Adenine + D-Ribose 1,5-bisphosphate (R10836, EC 2.4.2.57). Catalysed by AMP phosphorylase: N0B31_08630.
dGMP => Deoxyguanosine. dGMP + H2O <=> Deoxyguanosine + Orthophosphate (R01968, EC 3.1.3.5). Catalysed by 5'/3'-nucleotidase: N0B31_04915, surE.
Uracil => UMP. UMP + Diphosphate <=> Uracil + 5-Phospho-alpha-D-ribose 1-diphosphate (R00966, EC 2.4.2.9). Catalysed by uracil phosphoribosyltransferase: upp (N0B31_13520).
UMP => Uridine. UMP + H2O <=> Uridine + Orthophosphate (R00963, EC 3.1.3.5). Catalysed by 5'/3'-nucleotidase: N0B31_04915, surE.
Uridine => UMP. ATP + Uridine <=> ADP + UMP (R00964, EC 2.7.1.48). Catalysed by uridine kinase: udk (N0B31_07170).
UMP => Uracil. UMP + Orthophosphate <=> Uracil + D-Ribose 1,5-bisphosphate (R10838, EC 2.4.2.57). Catalysed by AMP phosphorylase: N0B31_08630.
Uridine => UMP. GTP + Uridine <=> GDP + UMP (R00968, EC 2.7.1.48). Catalysed by uridine kinase: udk.
Uridine <=> Uracil. Uridine + Orthophosphate <=> Uracil + alpha-D-Ribose 1-phosphate (R01876, EC 2.4.2.3). Catalysed by uridine phosphorylase: N0B31_08945.
CMP => Cytidine. CMP + H2O <=> Cytidine + Orthophosphate (R00511, EC 3.1.3.5). Catalysed by 5'/3'-nucleotidase: N0B31_04915, surE.
Cytidine => CMP. ATP + Cytidine <=> ADP + CMP (R00513, EC 2.7.1.48). Catalysed by uridine kinase: udk.
CMP <=> CDP. ATP + CMP <=> ADP + CDP (R00512, EC 2.7.4.25). Catalysed by CMP/dCMP kinase: N0B31_09325.
CMP => Cytosine. CMP + Orthophosphate <=> Cytosine + D-Ribose 1,5-bisphosphate (R10837, EC 2.4.2.57). Catalysed by AMP phosphorylase: N0B31_08630.
Cytidine => CMP. GTP + Cytidine <=> GDP + CMP (R00517, EC 2.7.1.48). Catalysed by uridine kinase: udk.
Cytidine => Uridine. Cytidine + H2O <=> Uridine + Ammonia (R01878, EC 3.5.4.5). Catalysed by cytidine deaminase: cdd (N0B31_08940).
dUMP => dUDP. ATP + dUMP <=> ADP + dUDP (R02098, EC 2.7.4.9). Catalysed by dTMP kinase: tmk.
dUMP => Deoxyuridine. dUMP + H2O <=> Deoxyuridine + Orthophosphate (R02102, EC 3.1.3.5). Catalysed by 5'/3'-nucleotidase: N0B31_04915, surE.
Deoxyuridine => dUMP. ATP + Deoxyuridine <=> ADP + dUMP (R02099, EC 2.7.1.21). Catalysed by thymidine kinase: N0B31_07570.
dCMP => Deoxycytidine. dCMP + H2O <=> Deoxycytidine + Orthophosphate (R01664, EC 3.1.3.5). Catalysed by 5'/3'-nucleotidase: N0B31_04915, surE.
dCMP <=> dCDP. ATP + dCMP <=> ADP + dCDP (R01665, EC 2.7.4.25). Catalysed by CMP/dCMP kinase: N0B31_09325.
Deoxycytidine => Deoxyuridine. Deoxycytidine + H2O <=> Deoxyuridine + Ammonia (R02485, EC 3.5.4.5). Catalysed by cytidine deaminase: cdd.
dCTP => dUTP. dCTP + H2O <=> dUTP + Ammonia (R02325, EC 3.5.4.13). Catalysed by dCTP deaminase: dcd (N0B31_01500).
dTMP => Thymidine. dTMP + H2O <=> Thymidine + Orthophosphate (R01569, EC 3.1.3.5). Catalysed by 5'/3'-nucleotidase: N0B31_04915, surE.
Thymidine => dTMP. ATP + Thymidine <=> ADP + dTMP (R01567, EC 2.7.1.21). Catalysed by thymidine kinase: N0B31_07570.
Xanthosine 5'-phosphate => Xanthosine. Xanthosine 5'-phosphate + H2O <=> Xanthosine + Orthophosphate (R02719, EC 3.1.3.5). Catalysed by 5'/3'-nucleotidase: N0B31_04915, surE.
XTP => Xanthosine 5'-phosphate. XTP + H2O <=> Xanthosine 5'-phosphate + Diphosphate (R02720, EC 3.6.1.66). Catalysed by XTP/dITP diphosphohydrolase: N0B31_10785.
dIDP <=> dITP. ATP + dIDP <=> ADP + dITP (R03530, EC 2.7.4.6). Catalysed by nucleoside-diphosphate kinase: ndk.
dITP => 2'-Deoxyinosine 5'-phosphate. dITP + H2O <=> 2'-Deoxyinosine 5'-phosphate + Diphosphate (R03531, EC 3.6.1.66). Catalysed by XTP/dITP diphosphohydrolase: N0B31_10785.
2'-Deoxyinosine 5'-phosphate => Deoxyinosine. 2'-Deoxyinosine 5'-phosphate + H2O <=> Deoxyinosine + Orthophosphate (R12958, EC 3.1.3.5). Catalysed by 5'/3'-nucleotidase: N0B31_04915, surE.
XTP => XDP. XTP + H2O <=> XDP + Orthophosphate (R12589, EC 3.6.1.73). Catalysed by inosine/xanthosine triphosphatase: N0B31_01090.
ITP => IDP. ITP + H2O <=> IDP + Orthophosphate (R00719, EC 3.6.1.73). Catalysed by inosine/xanthosine triphosphatase: N0B31_01090.
IDP <=> ITP. ATP + IDP <=> ADP + ITP (R00722, EC 2.7.4.6). Catalysed by nucleoside-diphosphate kinase: ndk.
dAMP <=> dADP. ATP + dAMP <=> ADP + dADP (R01547, EC 2.7.4.3). Catalysed by adenylate kinase: N0B31_09150, N0B31_14790; adenylate kinase: N0B31_05515.
dAMP => Deoxyadenosine. dAMP + H2O <=> Deoxyadenosine + Orthophosphate (R02088, EC 3.1.3.5). Catalysed by 5'/3'-nucleotidase: N0B31_04915, surE.

Modules complete in this genome
Adenine ribonucleotide biosynthesis, IMP => ADP,ATP (M00049)
Pyrimidine ribonucleotide biosynthesis, UMP => UDP/UTP,CDP/CTP (M00052)
